Path2Models BMID000000141006: Phenylalanine metabolism
Organism: Escherichia coli O157:H7 str. EDL933
23 reactions and 24 genes.
The model assigns no subsystems; reactions are grouped by the KEGG pathway of their KEGG reaction, so a group may be only a fragment of its pathway. Arrows are two-way because the pipeline did not curate directions.

1. 2-Hydroxy-6-oxonona-2,4-diene-1,9-dioate succinylhydrolase, EC 3.7.1.-
   H2O + 2-Hydroxy-6-oxonona-2,4-diene-1,9-dioate ⇌ H(+) + succinate(2-) + 2-Hydroxy-2,4-pentadienoate  (intracellular)
   Genes: Z0447
   KEGG R02603

2. R02601, EC 4.2.1.-, 4.2.1.80
   H2O + 2-Hydroxy-2,4-pentadienoate ⇌ 4-hydroxy-2-oxopentanoate  (intracellular)
   Genes: Z0448
   KEGG R02601

3. 4-hydroxy-2-oxopentanoate pyruvate-lyase (acetaldehyde-forming), EC 4.1.3.39
   pyruvate + acetaldehyde ⇌ 4-hydroxy-2-oxopentanoate  (intracellular)
   Genes: Z0452
   KEGG R00750

4. R06789, EC 3.7.1.-, 3.7.1.14
   H2O + 2-hydroxy-6-ketononatrienedioate ⇌ H(+) + fumarate(2-) + 2-Hydroxy-2,4-pentadienoate  (intracellular)
   Genes: Z0447
   KEGG R06789

5. R04376, EC 1.13.11.16
   H(+) + 2-Hydroxy-6-oxonona-2,4-diene-1,9-dioate ⇌ dioxygen + 3-(2,3-dihydroxyphenyl)propanoate  (intracellular)
   Genes: Z0446
   KEGG R04376

6. 3-(3-hydroxyphenyl)propanoate,NADH:oxygen oxidoreductase (2-hydroxylating), EC 1.14.13.127
   H2O + NAD(+) + 3-(2,3-dihydroxyphenyl)propanoate ⇌ H(+) + NADH(2-) + 3-(3-hydroxyphenyl)propanoate + dioxygen  (intracellular)
   Genes: Z0445
   KEGG R06786

7. (2E)-3-(3-hydroxyphenyl)prop-2-enoate,NADH:oxygen oxidoreductase (2-hydroxylating), EC 1.14.13.127
   H(+) + NADH(2-) + 3-coumarate + dioxygen ⇌ 2,3-dihydroxy-trans-cinnamate + H2O + NAD(+)  (intracellular)
   Genes: Z0445
   KEGG R06787

8. R06788, EC 1.13.11.16
   H(+) + 2-hydroxy-6-ketononatrienedioate ⇌ 2,3-dihydroxy-trans-cinnamate + dioxygen  (intracellular)
   Genes: Z0446
   KEGG R06788

9. (2E)-3-(cis-5,6-dihydroxycyclohexa-1,3-dien-1-yl)prop-2-enoate:NAD+ oxidoreductase, EC 1.3.1.87
   H(+) + NADH(2-) + 2,3-dihydroxy-trans-cinnamate ⇌ (2E)-3-(cis-5,6-dihydroxycyclohexa-1,3-dien-1-yl)prop-2-enoate + NAD(+)  (intracellular)
   Genes: Z3813
   KEGG R06785

10. trans-cinnamate,NADH:oxygen oxidoreductase (2,3-hydroxylating), EC 1.14.12.19
   H(+) + NADH(2-) + dioxygen + (2E)-3-phenylprop-2-enoate ⇌ (2E)-3-(cis-5,6-dihydroxycyclohexa-1,3-dien-1-yl)prop-2-enoate + NAD(+)  (intracellular)
   Genes: Z3809 or Z3810 or Z3811 or Z3814
   KEGG R06783

11. 3-(cis-5,6-dihydroxycyclohexa-1,3-dien-1-yl)propanoate:NAD+ oxidoreductase, EC 1.3.1.87
   H(+) + NADH(2-) + 3-(2,3-dihydroxyphenyl)propanoate ⇌ 3-(cis-5,6-dihydroxycyclohexa-1,3-dienyl)propanoate + NAD(+)  (intracellular)
   Genes: Z3813
   KEGG R06784

12. 3-phenylpropanoate,NADH:oxygen oxidoreductase (2,3-hydroxylating), EC 1.14.12.19
   H(+) + NADH(2-) + 3-phenylpropionate + dioxygen ⇌ 3-(cis-5,6-dihydroxycyclohexa-1,3-dienyl)propanoate + NAD(+)  (intracellular)
   Genes: Z3809 or Z3810 or Z3811 or Z3814
   KEGG R06782

13. acetaldehyde:NAD+ oxidoreductase (CoA-acetylating), EC 1.2.1.10
   H(+) + NADH(2-) + acetyl-CoA(4-) ⇌ CoA + acetaldehyde + NAD(+)  (intracellular)
   Genes: Z0450 or Z2016 or Z3711
   KEGG R00228

14. (S)-3-hydroxyacyl-CoA:NAD+ oxidoreductase, EC 1.1.1.157, 1.1.1.35
   H(+) + NADH(2-) + 3-oxoadipyl-CoA(5-) ⇌ 3-hydroxyadipyl-CoA + NAD(+)  (intracellular)
   Genes: Z3604 or Z5367
   KEGG R06941

15. (3S)-3-hydroxyacyl-CoA hydro-lyase, EC 4.2.1.17
   H2O + 2,3-didehydroadipoyl-CoA ⇌ 3-hydroxyadipyl-CoA  (intracellular)
   Genes: Z3604 or Z5367
   KEGG R06942

16. L-phenylalanine:NAD+ oxidoreductase (deaminating), EC 1.4.1.20, 1.4.1.9
   H2O + NAD(+) + L-phenylalanine ⇌ H(+) + NADH(2-) + NH4(+) + keto-phenylpyruvate  (intracellular)
   Genes: Z1275 or Z3183 or Z5652
   KEGG R00688

17. D-phenylalanine:acceptor oxidoreductase (deaminating), EC 1.4.99.1
   H2O + D-phenylalanine zwitterion + an oxidized electron acceptor ⇌ NH4(+) + keto-phenylpyruvate + AH2  (intracellular)
   Genes: Z1952
   KEGG R01374

18. L-Phenylalanine:oxygen oxidoreductase (deaminating), EC 1.4.3.2
   H2O + dioxygen + L-phenylalanine ⇌ NH4(+) + keto-phenylpyruvate + hydrogen peroxide  (intracellular)
   Genes: Z1275 or Z3183 or Z5652
   KEGG R00689

19. L-Phenylalanine:2-oxoglutarate aminotransferase, EC 2.6.1.1, 2.6.1.24, 2.6.1.42, 2.6.1.5, 2.6.1.57, 2.6.1.58, 2.6.1.60, 2.6.1.7, 2.6.1.9
   2-oxoglutarate + L-phenylalanine ⇌ keto-phenylpyruvate + L-glutamate  (intracellular)
   Genes: Z5652 or Z3183 or Z1275
   KEGG R00694

20. L-phenylalanine:pyruvate aminotransferase, EC 2.6.1.58
   pyruvate + L-phenylalanine ⇌ keto-phenylpyruvate + L-alanine zwitterion  (intracellular)
   Genes: Z1275 or Z3183 or Z5652
   KEGG R00692

21. L-Phenylalanine:oxygen 2-oxidoreductase (decarboxylating), EC 1.11.1.21, 1.11.1.7
   dioxygen + L-phenylalanine ⇌ CO(2) + 2-phenylacetamide  (intracellular)
   Genes: L7017 or Z5497
   KEGG R00698

22. N-Benzoylglycine amidohydrolase, EC 3.5.1.32
   benzoate + glycine ⇌ N-benzoylglycine + H2O  (intracellular)
   Genes: Z5522
   KEGG R01424

23. Succinyl-CoA:acetyl-CoA C-acyltransferase, EC 2.3.1.-, 2.3.1.16, 2.3.1.174
   CoA + 3-oxoadipyl-CoA(5-) ⇌ acetyl-CoA(4-) + succinyl-CoA(5-)  (intracellular)
   Genes: Z3605 or Z5366
   KEGG R00829

Genes: Z0452, Z0448, Z0447, Z0446, Z0445, Z5652, Z3183, Z1275, Z1952, Z3809, Z3810, Z3811, Z3814, Z3813, Z5522, L7017, Z5497, Z3605, Z5366, Z0450, Z2016, Z3711, Z3604, Z5367